Organism: Homo sapiens
Category: Metabolite Pathway / Metabolic

Summary
A triglyceride (TG, triacylglycerol, TAG, or triacylglyceride) is an ester derived from glycerol and three fatty acids. Triglycerides are the main constituents of body fat in humans and other animals, as well as vegetable fat. They are also present in the blood to enable the bidirectional transference of adipose fat and blood glucose from the liver, and are a major component of human skin oils. (Wikipedia) De novo biosynthesis of triglycerides is also known as the phosphatidic acid pathway, and it is mainly associated with the liver and adipose tissue. All membrane-localized enzymes are coloured dark green in the image. First, dihydroxyacetone phosphate (or glycerone phosphate) from glycolysis is used by the cytosolic enzyme glycerol-3-phosphate dehydrogenase [NAD(+)] to synthesize sn-glycerol 3-phosphate. Second, the mitochondrial outer membrane enzyme glycerol-3-phosphate acyltransferase esterifies an acyl-group to the sn-1 position of sn-glycerol 3-phosphate to form 1-acyl-sn-glycerol 3-phosphate (lysophosphatidic acid or LPA). The next three steps are localized to the endoplasmic reticulum membrane. The enzyme 1-acyl-sn-glycerol-3-phosphate acyltransferase converts LPA into phosphatidic acid (1,2-diacyl-sn-glycerol 3-phosphate) by esterifying an acyl-group to the sn-2 position of the glycerol backbone. Next, magnesium-dependent phosphatidate phosphatase catalyzes the conversion of phosphatidic acid into diacylglycerol. Last, the enzyme diacylglycerol O-acyltransferase synthesizes triacylglycerol from diacylglycerol and a fatty acyl-CoA.

Reactions and transport
1. NADH + Dihydroxyacetone phosphate + Hydrogen Ion => NAD + Glycerol 3-phosphate; catalysed by Glycerol-3-phosphate dehydrogenase [NAD(+)], cytoplasmic (GPD1)
2. Isotetracosanoyl-CoA + Glycerol 3-phosphate => Coenzyme A + LPA(i-24:0/0:0); catalysed by Glycerol-3-phosphate acyltransferase 1, mitochondrial (GPAM)
3. Heneicosanoyl-CoA + LPA(i-24:0/0:0) => Coenzyme A + PA(i-24:0/21:0); catalysed by 1-acyl-sn-glycerol-3-phosphate acyltransferase alpha (AGPAT1)
4. Water + PA(i-24:0/21:0) => DG(i-24:0/21:0/0:0) + Phosphate; catalysed by Phosphatidate phosphatase LPIN1 (LPIN1)
5. DG(i-24:0/21:0/0:0) + Isotridecanoyl-CoA => Coenzyme A + TG(i-24:0/21:0/i-13:0); catalysed by Diacylglycerol O-acyltransferase 1 (DGAT1)

Linked pathways
Glycolysis via Dihydroxyacetone phosphate

Proteins
Glycerol-3-phosphate acyltransferase 1, mitochondrial (GPAM, Q9HCL2); Glycerol-3-phosphate dehydrogenase [NAD(+)], cytoplasmic (GPD1, P21695); 1-acyl-sn-glycerol-3-phosphate acyltransferase alpha (AGPAT1, Q99943); Diacylglycerol O-acyltransferase 1 (DGAT1, O75907); Phosphatidate phosphatase LPIN1 (LPIN1, Q14693)

Metabolites
Coenzyme A; DG(i-24:0/21:0/0:0); Dihydroxyacetone phosphate; Glycerol 3-phosphate; Heneicosanoyl-CoA; Hydrogen Ion; Isotetracosanoyl-CoA; Isotridecanoyl-CoA; LPA(i-24:0/0:0); NAD; NADH; PA(i-24:0/21:0); Phosphate; TG(i-24:0/21:0/i-13:0); Water

References
PMID 18238778, PMID 21873652, PMID 16214399, PMID 8944226, PMID 24549054, PMID 7772607, PMID 14702039, PMID 17974005

Pathway: De Novo Triacylglycerol Biosynthesis TG(i-24:0/21:0/i-13:0) (SMP0042759, PW043663)